Tetracycline biosynthesis - Streptomyces sp. WP-1
KEGG pathway strw00253
Organism: Streptomyces sp. WP-1 (Prokaryotes > Bacteria > Actinomycetota > Streptomyces)
Derived from the reference map by orthology, which does not show that the pathway is active here.
Only part of this genome's gene assignments is listed here.
Class: Metabolism > Metabolism of terpenoids and polyketides

## Reactions
  Pretetramid => 6-Methylpretetramide. S-Adenosyl-L-methionine + Pretetramid <=> S-Adenosyl-L-homocysteine + 6-Methylpretetramide (R09189, EC 2.1.1.-). Catalysed by C-methyltransferase: QHG49_19335.
